# Propanoate metabolism - Cupriavidus sp. USMAA2-4
KEGG pathway cuu00640
Organism: Cupriavidus sp. USMAA2-4 (Prokaryotes > Bacteria > Betaproteobacteria > Cupriavidus)
Derived from the reference map by orthology, which does not show that the pathway is active here.
Class: Metabolism > Carbohydrate metabolism

Methylcitrate cycle (module M00982, complete in this genome):
(1) Oxaloacetate + Propanoyl-CoA <=> 2-Methylcitrate. 2-Methylcitrate + CoA <=> Propanoyl-CoA + Oxaloacetate + H2O (R00931, EC 2.3.3.5). Catalysed by 2-methylcitrate synthase: BKK79_02555, BKK79_17035.
(2) 2-Methylcitrate => 2-Methyl-trans-aconitate. 2-Methylcitrate <=> 2-Methyl-trans-aconitate + H2O (R11263, EC 4.2.1.117). Catalysed by 2-methylcitrate dehydratase (2-methyl-trans-aconitate forming): BKK79_02560.
(3) 2-Methyl-trans-aconitate <=> (Z)-But-2-ene-1,2,3-tricarboxylate (R11264, EC 5.3.3.-). Catalysed by 2-methylaconitate isomerase: BKK79_02565, BKK79_03895.
  Alternative to steps 2-3: 2-Methylcitrate => (Z)-But-2-ene-1,2,3-tricarboxylate. 2-Methylcitrate <=> (Z)-But-2-ene-1,2,3-tricarboxylate + H2O (R04424, EC 4.2.1.79). Catalysed by 2-methylcitrate dehydratase: BKK79_17025, BKK79_22620.
(4) (Z)-But-2-ene-1,2,3-tricarboxylate <=> (2S,3R)-3-Hydroxybutane-1,2,3-tricarboxylate. (2S,3R)-3-Hydroxybutane-1,2,3-tricarboxylate <=> (Z)-But-2-ene-1,2,3-tricarboxylate + H2O (R04425, EC 4.2.1.99). Catalysed by aconitate hydratase 2 / 2-methylisocitrate dehydratase: BKK79_22875; aconitate hydratase A / 2-methylisocitrate dehydratase: BKK79_17020.
(5) (2S,3R)-3-Hydroxybutane-1,2,3-tricarboxylate <=> Succinate. (2S,3R)-3-Hydroxybutane-1,2,3-tricarboxylate <=> Pyruvate + Succinate (R00409, EC 4.1.3.30). Catalysed by isocitrate/methylisocitrate lyase: BKK79_18890, BKK79_24445; methylisocitrate lyase: BKK79_02550.
(6) Succinate => Fumarate. Quinone + Succinate <=> Hydroquinone + Fumarate (R02164, EC 1.3.5.1). Catalysed by succinate dehydrogenase flavoprotein subunit: BKK79_17065; succinate dehydrogenase iron-sulfur subunit: BKK79_17070; succinate dehydrogenase cytochrome b subunit: BKK79_17055; succinate dehydrogenase membrane anchor subunit: BKK79_17060.
(7) Fumarate => (S)-Malate. (S)-Malate <=> Fumarate + H2O (R01082, EC 4.2.1.2). Catalysed by fumarate hydratase, class I: BKK79_17540; fumarate hydratase, class II: BKK79_25145.
(8) (S)-Malate => Oxaloacetate. (S)-Malate + NAD+ <=> Oxaloacetate + NADH + H+ (R00342, EC 1.1.1.37). Catalysed by malate dehydrogenase: BKK79_17045.

Further reactions:
  Propanoyl-CoA <=> Propenoyl-CoA. Electron-transferring flavoprotein + Propanoyl-CoA <=> Reduced electron-transferring flavoprotein + Propenoyl-CoA (R04432, EC 1.3.8.1). Catalysed by butyryl-CoA dehydrogenase: BKK79_09690.
  Propenoyl-CoA <=> 3-Hydroxypropionyl-CoA. 3-Hydroxypropionyl-CoA <=> Propenoyl-CoA + H2O (R03045, EC 4.2.1.17). Catalysed by enoyl-CoA hydratase: BKK79_13290.
  3-Oxopropanoate => Acetyl-CoA. 3-Oxopropanoate + CoA + NAD+ <=> Acetyl-CoA + CO2 + NADH + H+ (R00705, EC 1.2.1.18, 1.2.1.27). Catalysed by malonate-semialdehyde dehydrogenase (acetylating) / methylmalonate-semialdehyde dehydrogenase: BKK79_05205, BKK79_29770, BKK79_31035.
  3-Oxopropanoate => Acetyl-CoA. 3-Oxopropanoate + CoA + NADP+ <=> Acetyl-CoA + CO2 + NADPH + H+ (R00706, EC 1.2.1.18). Catalysed by malonate-semialdehyde dehydrogenase (acetylating) / methylmalonate-semialdehyde dehydrogenase: BKK79_05205, BKK79_29770, BKK79_31035.
  Propanoyl-CoA => (S)-Methylmalonyl-CoA. ATP + Propanoyl-CoA + HCO3- <=> ADP + Orthophosphate + (S)-Methylmalonyl-CoA (R01859, EC 6.4.1.3). Catalysed by acetyl-CoA/propionyl-CoA/long-chain acyl-CoA carboxylase, biotin carboxylase, biotin carboxyl carrier protein: BKK79_19685.
  Propanoyl-CoA <=> Propionyladenylate. Propionyladenylate + CoA <=> AMP + Propanoyl-CoA (R00926, EC 6.2.1.1, 6.2.1.17). Catalysed by acetyl-CoA synthetase: BKK79_04040, BKK79_17545, BKK79_28020, BKK79_31040; propionyl-CoA synthetase: BKK79_17810.
  Propionyladenylate <=> Propanoate. ATP + Propanoate <=> Diphosphate + Propionyladenylate (R01354, EC 6.2.1.1, 6.2.1.17). Catalysed by acetyl-CoA synthetase: BKK79_04040, BKK79_17545, BKK79_28020, BKK79_31040; propionyl-CoA synthetase: BKK79_17810.
  Propanoate <=> Propanoyl-CoA. ATP + Propanoate + CoA <=> ADP + Orthophosphate + Propanoyl-CoA (R00920, EC 6.2.1.13). Catalysed by acetate---CoA ligase (ADP-forming): BKK79_07065, BKK79_21190, BKK79_21230, BKK79_28735, BKK79_32445.
  Propanoyl phosphate <=> Propanoyl-CoA. Propanoyl-CoA + Orthophosphate <=> Propanoyl phosphate + CoA (R00921, EC 2.3.1.8). Catalysed by phosphate acetyltransferase: BKK79_07145, BKK79_21820.
  Thiamin diphosphate + 2-Oxobutanoate => 2-(alpha-Hydroxypropyl)thiamine diphosphate. 2-Oxobutanoate + Thiamin diphosphate <=> 2-(alpha-Hydroxypropyl)thiamine diphosphate + CO2 (R10996, EC 1.2.4.4). Catalysed by 2-oxoisovalerate dehydrogenase E1 component subunit alpha: BKK79_29850; 2-oxoisovalerate dehydrogenase E1 component subunit beta: BKK79_29845; 2-oxoisovalerate dehydrogenase E1 component: BKK79_22400.
  2-(alpha-Hydroxypropyl)thiamine diphosphate + Enzyme N6-(lipoyl)lysine <=> Enzyme N6-(S-propyldihydrolipoyl)lysine + Thiamin diphosphate (R10997, EC 1.2.4.4). Catalysed by 2-oxoisovalerate dehydrogenase E1 component subunit alpha: BKK79_29850; 2-oxoisovalerate dehydrogenase E1 component subunit beta: BKK79_29845; 2-oxoisovalerate dehydrogenase E1 component: BKK79_22400.
  Enzyme N6-(S-propyldihydrolipoyl)lysine => Enzyme N6-(dihydrolipoyl)lysine + Propanoyl-CoA. Propanoyl-CoA + Enzyme N6-(dihydrolipoyl)lysine <=> CoA + Enzyme N6-(S-propyldihydrolipoyl)lysine (R10998, EC 2.3.1.168). Catalysed by 2-oxoisovalerate dehydrogenase E2 component (dihydrolipoyl transacylase): BKK79_29840.
  Enzyme N6-(dihydrolipoyl)lysine => Enzyme N6-(lipoyl)lysine. Enzyme N6-(dihydrolipoyl)lysine + NAD+ <=> Enzyme N6-(lipoyl)lysine + NADH + H+ (R07618, EC 1.8.1.4). Catalysed by dihydrolipoyl dehydrogenase: BKK79_18450, BKK79_19185, BKK79_22415, BKK79_35125.
  Propanoate <=> Propanoyl-CoA. Acetyl-CoA + Propanoate <=> Acetate + Propanoyl-CoA (R00928, EC 2.8.3.1). Catalysed by propionate CoA-transferase: BKK79_16710, BKK79_21765.
  Propanoate <=> Propanoyl phosphate. ATP + Propanoate <=> ADP + Propanoyl phosphate (R01353, EC 2.7.2.1). Catalysed by acetate kinase: BKK79_07150.
  Propenoyl-CoA => Propanoyl-CoA. Propanoyl-CoA + NADP+ <=> Propenoyl-CoA + NADPH + H+ (R00919, EC 1.3.1.-). Catalysed by acrylyl-CoA reductase (NADPH): BKK79_13180.
  3-Oxopropanoate <=> beta-Alanine. L-Alanine + 3-Oxopropanoate <=> Pyruvate + beta-Alanine (R00907, EC 2.6.1.18). Catalysed by beta-alanine--pyruvate transaminase: BKK79_09090.
  beta-Alanine <=> 3-Oxopropanoate. beta-Alanine + 2-Oxoglutarate <=> 3-Oxopropanoate + L-Glutamate (R00908, EC 2.6.1.19). Catalysed by 4-aminobutyrate aminotransferase: BKK79_25720, BKK79_26530.
  Acetyl-CoA => Malonyl-CoA. ATP + Acetyl-CoA + HCO3- <=> ADP + Orthophosphate + Malonyl-CoA (R00742, EC 6.4.1.2). Catalysed by acetyl-CoA carboxylase, biotin carboxylase subunit: BKK79_13800; acetyl-CoA carboxylase carboxyl transferase subunit alpha: BKK79_03850; acetyl-CoA carboxylase carboxyl transferase subunit beta: BKK79_17165; acetyl-CoA carboxylase biotin carboxyl carrier protein: BKK79_09355, BKK79_13805, BKK79_23275, BKK79_28510; acetyl-CoA/propionyl-CoA/long-chain acyl-CoA carboxylase, biotin carboxylase, biotin carboxyl carrier protein: BKK79_19685.
  Malonyl-CoA => Acetyl-CoA. Malonyl-CoA <=> Acetyl-CoA + CO2 (R00233, EC 4.1.1.9). Catalysed by malonyl-CoA decarboxylase: BKK79_15010.
  (S)-Methylmalonate semialdehyde => Propanoyl-CoA. (S)-Methylmalonate semialdehyde + CoA + NAD+ <=> Propanoyl-CoA + CO2 + NADH + H+ (R00935, EC 1.2.1.27). Catalysed by malonate-semialdehyde dehydrogenase (acetylating) / methylmalonate-semialdehyde dehydrogenase: BKK79_05205, BKK79_29770, BKK79_31035.
  Succinate <=> Succinyl-CoA. ATP + Succinate + CoA <=> ADP + Orthophosphate + Succinyl-CoA (R00405, EC 6.2.1.5). Catalysed by succinyl-CoA synthetase alpha subunit: BKK79_07600; succinyl-CoA synthetase beta subunit: BKK79_07605.
  Glycerone phosphate => Methylglyoxal. Glycerone phosphate <=> Methylglyoxal + Orthophosphate (R01016, EC 4.2.3.3). Catalysed by methylglyoxal synthase: BKK79_05445.
  (S)-Lactate <=> Lactoyl-CoA. Lactoyl-CoA + Propanoate <=> (S)-Lactate + Propanoyl-CoA (R01449, EC 2.8.3.1). Catalysed by propionate CoA-transferase: BKK79_16710, BKK79_21765.

Modules complete in this genome:
  Methylcitrate cycle (M00982)
